2775506928_genes (wtscott31/megasphaera-mjr8396c-gem): guanine and guanosine salvage II
Organism: an organism or community that the file does not name
7 reactions and 2 genes.

1. AMP:diphosphate phospho-D-ribosyltransferase (rxn00139_c0), EC 2.4.2.8
   PRPP + Adenine → PPi + H+ + AMP  (cytosol)
   Genes: 2776381555

2. IMP:diphosphate phospho-D-ribosyltransferase (rxn00836_c0), EC 2.4.2.8
   PRPP + HYXN → PPi + H+ + IMP  (cytosol)
   Genes: 2776381555

3. GMP:diphosphate 5-phospho-alpha-D-ribosyltransferase (rxn00915_c0), EC 2.4.2.8
   PRPP + Guanine → PPi + H+ + GMP  (cytosol)
   Genes: 2776381555

4. XMP:pyrophosphate phosphoribosyltransferase (rxn01544_c0), EC 2.4.2.8
   PRPP + XAN → PPi + H+ + XMP  (cytosol)
   Genes: 2776381555 or 2776381891

5. 6-thioinosine 5'-monophosphate:diphosphate phospho-D-ribosyltransferase (rxn11765_c0), EC 2.4.2.8
   PRPP + Mercaptopurine ⇌ PPi + 6-Thioinosine 5'-monophosphate  (cytosol)
   Genes: 2776381555

6. 6-methylthiopurine 5'-monophosphate ribonucleotide:diphosphate phospho-D-ribosyltransferase (rxn11766_c0), EC 2.4.2.8
   PRPP + 6-Methylmercaptopurine → PPi + 6-Methylthioinosine-5'-monophosphate  (cytosol)
   Genes: 2776381555

7. 6-thioguanosine monophosphate:diphosphate phospho-D-ribosyltransferase (rxn11773_c0), EC 2.4.2.8
   PRPP + Thioguanine ⇌ PPi + 6-Thioguanosine monophosphate  (cytosol)
   Genes: 2776381555

Genes: 2776381555, 2776381891